Cardiolipin Biosynthesis CL(18:0/18:1(11Z)/18:1(11Z)/22:6(4Z,7Z,10Z,13Z,16Z,19Z)) (SMP0078317, PW079333)

Organism: Bos taurus
Category: Metabolic

Description
Cardiolipin (CL) is an important component of the inner mitochondrial membrane where it constitutes about 20% of the total lipid composition. It is essential for the optimal function of numerous enzymes that are involved in mitochondrial energy metabolism. (Wikipedia) Cardiolipin biosynthesis occurs mainly in the mitochondria, but there also exists an alternative synthesis route for CDP-diacylglycerol that takes place in the endoplasmic reticulum. This second route may supplement this pathway. All membrane-localized enzymes are coloured dark green in the image. First, dihydroxyacetone phosphate (or glycerone phosphate) from glycolysis is used by the cytosolic enzyme glycerol-3-phosphate dehydrogenase [NAD(+)] to synthesize sn-glycerol 3-phosphate. Second, the mitochondrial outer membrane enzyme glycerol-3-phosphate acyltransferase esterifies an acyl-group to the sn-1 position of sn-glycerol 3-phosphate to form 1-acyl-sn-glycerol 3-phosphate (lysophosphatidic acid or LPA). Third, the enzyme 1-acyl-sn-glycerol-3-phosphate acyltransferase converts LPA into phosphatidic acid (PA or 1,2-diacyl-sn-glycerol 3-phosphate) by esterifying an acyl-group to the sn-2 position of the glycerol backbone. PA is then transferred to the inner mitochondrial membrane to continue cardiolipin synthesis. Fourth, magnesium-dependent phosphatidate cytidylyltransferase catalyzes the conversion of PA into CDP-diacylglycerol. Fifth, CDP-diacylglycerol--glycerol-3-phosphate 3-phosphatidyltransferase synthesizes phosphatidylglycerophosphate (PGP). Sixth, phosphatidylglycerophosphatase and protein-tyrosine phosphatase dephosphorylates PGP to form phosphatidylglycerol (PG). Last, cardiolipin synthase catalyzes the synthesis of cardiolipin by transferring a phosphatidyl group from a second CDP-diacylglycerol to PG. It requires a divalent metal cation cofactor.

Proteins
Glycerol-3-phosphate dehydrogenase [NAD(+)], cytoplasmic (GPD1, Q5EA88); Phosphatidate cytidylyltransferase 2 (CDS2, A0JNC1); Dihydroxyacetone phosphate acyltransferase (GNPAT, A4IF87); CDP-diacylglycerol--glycerol-3-phosphate 3-phosphatidyltransferase, mitochondrial (PGS1, Q2KJ28); CRLS1 protein (CRLS1, A5PJS7); Protein tyrosine phosphatase, mitochondrial 1 (PTPMT1, Q2NKZ7); 1-acyl-sn-glycerol-3-phosphate acyltransferase delta (AGPAT4, Q5E9R2)

Metabolites
CDP-DG(18:0/18:1(11Z)); CDP-DG(18:1(11Z)/22:6(4Z,7Z,10Z,13Z,16Z,19Z)); CL(18:0/18:1(11Z)/18:1(11Z)/22:6(4Z,7Z,10Z,13Z,16Z,19Z)); Coenzyme A; Cytidine monophosphate; Cytidine triphosphate; Dihydroxyacetone phosphate; Glycerol 3-phosphate; Hydrogen Ion; LPA(18:0/0:0); NAD; NADH; PA(18:0/18:1(11Z)); PG(18:0/18:1(11Z)); PGP(18:0/18:1(11Z)); Phosphate; Pyrophosphate; Stearoyl-CoA; Water; cis-Vaccenoyl-CoA

Reactions and transport
1. NADH + Dihydroxyacetone phosphate + Hydrogen Ion => NAD + Glycerol 3-phosphate; catalysed by Glycerol-3-phosphate dehydrogenase [NAD(+)], cytoplasmic (GPD1)
2. Stearoyl-CoA + Glycerol 3-phosphate => Coenzyme A + LPA(18:0/0:0); catalysed by Dihydroxyacetone phosphate acyltransferase (GNPAT)
3. LPA(18:0/0:0) + cis-Vaccenoyl-CoA => Coenzyme A + PA(18:0/18:1(11Z)); catalysed by 1-acyl-sn-glycerol-3-phosphate acyltransferase delta (AGPAT4)
4. Transport: PA(18:0/18:1(11Z)) [Mitochondrial Outer Membrane] => PA(18:0/18:1(11Z)) [Mitochondrial Inner Membrane]
5. Cytidine triphosphate + PA(18:0/18:1(11Z)) => CDP-DG(18:0/18:1(11Z)) + Pyrophosphate; catalysed by Phosphatidate cytidylyltransferase 2 (CDS2); EC 2.7.7.41
6. CDP-DG(18:0/18:1(11Z)) + Glycerol 3-phosphate => Cytidine monophosphate + PGP(18:0/18:1(11Z)); catalysed by CDP-diacylglycerol--glycerol-3-phosphate 3-phosphatidyltransferase, mitochondrial (PGS1); EC 2.7.8.5
7. Water + PGP(18:0/18:1(11Z)) => PG(18:0/18:1(11Z)) + Phosphate; catalysed by Protein tyrosine phosphatase, mitochondrial 1 (PTPMT1)
8. PG(18:0/18:1(11Z)) + CDP-DG(18:1(11Z)/22:6(4Z,7Z,10Z,13Z,16Z,19Z)) => Cytidine monophosphate + CL(18:0/18:1(11Z)/18:1(11Z)/22:6(4Z,7Z,10Z,13Z,16Z,19Z)); catalysed by CRLS1 protein (CRLS1)

Linked pathways
Glycolysis via Dihydroxyacetone phosphate